AGORA2 Salmonella enterica subsp enterica serovar Enteritidis str 648901 6 18: genome-scale metabolic model of Salmonella enterica subsp enterica serovar Enteritidis str 648901 6 18 (version 2.01)
AGORA2 reconstructs the metabolism of human-associated microbes: drafts from KBase/ModelSEED refined with the DEMETER pipeline (Heinken et al. 2023, PMID 36658342).

The model has 2306 reactions, 2097 metabolites and 1424 genes. Metabolites by compartment: cytosol 1701, extracellular space 198, periplasm 198.

Subsystems (reactions, genes):
- Transport, periplasmatic: 415, 0
- Exchange/demand reaction: 216, 110
- Glycerophospholipid metabolism: 193, 65
- Fatty acid synthesis: 132, 11
- Nucleotide interconversion: 85, 71
- Arginine and proline metabolism: 44, 66
- Xenobiotics metabolism: 44, 40
- Glycolysis/gluconeogenesis: 38, 61
- Cell wall biosynthesis: 38, 39
- Vitamin B12 metabolism: 36, 30
- Valine, leucine, and isoleucine metabolism: 34, 40
- Pyruvate metabolism: 34, 65
- Reactions with no subsystem: 34, 23
- Pentose phosphate pathway: 32, 53
- Pentose and glucuronate interconversions: 31, 57
- Lipopolysaccharide biosynthesis: 30, 30
- Methionine and cysteine metabolism: 29, 39
- Folate metabolism: 28, 30
- Fructose and mannose metabolism: 28, 59
- Ubiquinone and other terpenoid-quinone biosynthesis: 24, 19
- Starch and sucrose metabolism: 24, 27
- Citric acid cycle: 23, 37
- Pyrimidine synthesis: 23, 21
- Tyrosine metabolism: 22, 33
- Lysine metabolism: 22, 25
- Fatty acid oxidation: 21, 21
- Flavonoid, isoflavonoid, and polyphenol metabolism: 21, 19
- Glycine, serine, alanine, and threonine metabolism: 20, 39
- Phenylalanine metabolism: 20, 33
- Biotin metabolism: 19, 13
- Aminosugar metabolism: 19, 32
- NAD metabolism: 19, 29
- Histidine metabolism: 19, 26
- Terpenoid backbone biosynthesis: 19, 18
- Peptide metabolism: 18, 8
- Purine catabolism: 17, 24
- Propanoate metabolism: 16, 37
- Pyrimidine catabolism: 16, 21
- Tryptophan metabolism: 16, 27
- Vitamin B6 metabolism: 15, 20
- Vitamin B2 metabolism: 15, 18
- Miscellaneous: 15, 30
- Glyoxylate and dicarboxylate metabolism: 14, 36
- Thiamine metabolism: 14, 21
- CoA synthesis: 13, 12
- Glutathione metabolism: 13, 23
- Purine synthesis: 13, 14
- Butanoate metabolism: 12, 12
- Galactose metabolism: 12, 20
- Inositol phosphate metabolism: 12, 13
- Glutamate metabolism: 11, 17
- Drug metabolism: 11, 2
- Sulfur metabolism: 11, 17
- Alanine and aspartate metabolism: 11, 20
- Beta-alanine metabolism: 9, 17
- Ascorbate and aldarate metabolism: 9, 14
- Aminobenzoate degradation: 9, 11
- Heme synthesis: 9, 11
- Urea cycle: 8, 20
- Sphingolipid metabolism: 8, 7
- Others: 7, 9
- Plant polysaccharide degradation: 6, 4
- N-glycan degradation: 6, 6
- Unassigned: 6, 18
- Methane metabolism: 5, 5
- Nucleotide sugar metabolism: 5, 13
- Cholesterol metabolism: 5, 7
- O-glycan degradation: 5, 4
- Nucleotide salvage pathway: 4, 6
- Phenylpropanoid biosynthesis: 4, 2
- Steroid metabolism: 4, 6
- Squalene and cholesterol synthesis: 4, 7
- Geraniol degradation: 4, 9
- Nitrogen metabolism: 4, 4
- Vitamin A metabolism: 4, 10
- Zeatin biosynthesis: 3, 3
- Fluorobenzoate degradation: 3, 1
- Tetrahydrobiopterin metabolism: 3, 2
- Primary amine metabolism: 3, 3
- Bile acid metabolism: 3, 2
- Fatty acid biosynthesis: 3, 2
- Taurine and hypotaurine metabolism: 3, 7
- Selenoamino acid metabolism: 3, 4
- ROS detoxification: 3, 10
- Toluene degradation: 2, 3
- Atrazine degradation: 2, 2
- Benzoate degradation: 2, 2
- Oxidative phosphorylation: 2, 4
- Biosynthesis of siderophore group nonribosomal peptides: 2, 3
- Nicotine degradation: 2, 2
- tRNA Charging: 2, 3
- Xylene degradation: 2, 1
- Histone phosphorylation: 2, 5
- Limonene and pinene degradation: 2, 3
- Naphthalene degradation: 2, 2
- CoA catabolism: 2, 3
- Carbon fixation pathways in prokaryotes: 1, 4
- alpha-Linolenic acid metabolism: 1, 1
- Glycine, serine and threonine metabolism: 1, 1
- Phosphonate and phosphinate metabolism: 1, 1
- Transport, extracellular: 1, 0
- C5-branched dibasic acid metabolism: 1, 2
- Inorganic ion metabolism: 1, 1
- Arachidonic acid metabolism: 1, 2
- Alkaloid synthesis: 1, 1
- Chloroalkane and chloroalkene degradation: 1, 1
- D-Arginine and D-ornithine metabolism: 1, 2
- Oxalate metabolism: 1, 2
- Cyanoamino acid metabolism: 1, 5
- Aminophosphonate metabolism: 1, 2
- Lipoate metabolism: 1, 2
- Phosphatidylinositol phosphate metabolism: 1, 1
- Carbon fixation in photosynthetic organisms: 1, 1
- Isoquinoline alkaloid biosynthesis: 1, 1
- Bile acid synthesis: 1, 6